2702.97 (emmamglass/Gardnerella_Pangenome): Thiamine metabolism
Organism: Gardnerella vaginalis
9 reactions and 8 genes.
The model file names no subsystems; reactions are grouped by the subsystem or pathway that their identifiers have in BiGG, VMH, KEGG or MetaCyc, so a group may be only a fragment of its pathway.
The model names genes by KEGG entries, such as gvg:HMPREF0421_20209. These are probably homologs, not this organism's own genes.

1. Hydroxymethylpyrimidine Kinase (Phosphorylating), EC 2.7.1.49
   Toxopyrimidine + ATP <=> ADP + H+ + 4-Amino-5-phosphomethyl-2-methylpyrimidine  (cytosol)
   Genes: gvg:HMPREF0421_20209

2. Hydroxymethylpyrimidine Phosphokinase, EC 2.7.4.7
   4-Amino-5-phosphomethyl-2-methylpyrimidine + ATP <=> 4-Amino-2-methyl-5-diphosphomethylpyrimidine + ADP  (cytosol)
   Genes: gvg:HMPREF0421_20209

3. Hydroxyethylthiazole Kinase, EC 2.7.1.50
   4-Methyl-5--2-hydroxyethyl-thiazole + ATP <=> 4-Methyl-5--2-phosphoethyl-thiazole + ADP + H+  (cytosol)
   Genes: gvh:HMPREF9231_0090 or gvh:HMPREF9231_0999

4. glycine oxidase, EC 1.4.3.19
   Glycine => Iminoglycine + 2 H+  (cytosol)
   Genes: gvg:HMPREF0421_20253

5. rxn02485
   Toxopyrimidine => AIR  (cytosol)
   Genes: gvg:HMPREF0421_20627

6. Thiamin Hydrolase, EC 3.5.99.2
   Toxopyrimidine + 4-Methyl-5--2-hydroxyethyl-thiazole => H2O + Thiamin  (cytosol)
   Genes: gvg:HMPREF0421_21010

7. Thiamine Pyrophosphokinase, EC 2.7.6.2
   Thiamin + ATP <=> TPP + AMP + H+  (cytosol)
   Genes: gvg:HMPREF0421_21167

8. Thiamin Diphosphate Phosphohydrolase, EC 3.6.1.15
   H2O + TPP <=> Phosphate + H+ + Thiamine phosphate  (cytosol)
   Genes: psuu:Psuf_007680

9. Rxnqt-4191.D, EC 3.1.3.-, 3.1.3.100, 3.1.3.2
   Thiamine phosphate + H2O => Phosphate + H+ + Thiamin  (cytosol)
   Genes: psuu:Psuf_007680

Genes: gvg:HMPREF0421_20209, gvh:HMPREF9231_0090, gvh:HMPREF9231_0999, gvg:HMPREF0421_21167, gvg:HMPREF0421_20253, psuu:Psuf_007680, gvg:HMPREF0421_20627, gvg:HMPREF0421_21010